Path2Models BMID000000140370: Streptomycin biosynthesis
Organism: Starkeya novella (strain ATCC 8093 / DSM 506 / CCM 1077 / IAM 12100 / NBRC 12443 / NCIB 9113)
8 reactions and 18 genes.
The model assigns no subsystems; reactions are grouped by the KEGG pathway of their KEGG reaction, so a group may be only a fragment of its pathway. Arrows are two-way because the pipeline did not curate directions.

reaction | equation | compartment | EC | gene rule | PMID
MNXR2720_i: ATP:D-glucose 6-phosphotransferase | H(+) + beta-D-glucose 6-phosphate(2-) + ADP ⇌ ATP + D-glucopyranose | intracellular | 2.7.1.1, 2.7.1.2 | Snov_2818 | -
MNXR19172_i: dTDP-6-deoxy-L-talose:NADP+ 4-oxidoreductase | H(+) + dTDP-4-dehydro-6-deoxy-L-mannose(2-) + NADPH ⇌ NADP(+) + dTDP-6-deoxy-beta-L-mannose | intracellular | 1.1.1.133, 1.1.1.134 | Snov_0085 or MetaCyc_GCS4_2712_MONOMER or MetaCyc_GCS4_85_MONOMER | -
MNXR20325_i: dTDP-4-dehydro-6-deoxy-D-glucose 3,5-epimerase | dTDP-4-dehydro-6-deoxy-L-mannose(2-) ⇌ dTDP-4-dehydro-6-deoxy-alpha-D-glucose | intracellular | 5.1.3.13 | Snov_0083 or MetaCyc_GCS4_83_MONOMER | -
MNXR5009_i: dTDPglucose 4,6-hydro-lyase | H2O + dTDP-4-dehydro-6-deoxy-alpha-D-glucose ⇌ dTDP-alpha-D-glucose | intracellular | 4.2.1.46 | Snov_0084 or Snov_0561 or MetaCyc_GCS4_84_MONOMER | -
MNXR31449_i: dTTP:alpha-D-glucose-1-phosphate thymidylyltransferase | H(+) + diphosphate(3-) + dTDP-alpha-D-glucose ⇌ H(+) + dTTP(3-) + alpha-D-glucose 1-phosphate(2-) | intracellular | 2.7.7.24, 2.7.7.33 | Snov_0086 or MetaCyc_GCS4_86_MONOMER | -
MNXR53829_i: alpha-D-Glucose 1-phosphate 1,6-phosphomutase | beta-D-glucose 6-phosphate(2-) ⇌ alpha-D-glucose 1-phosphate(2-) | intracellular | 5.4.2.2, 5.4.2.5 | Snov_2250 | -
MNXR60386_i: 1D-myo-inositol-3-phosphate lyase (isomerizing) | beta-D-glucose 6-phosphate(2-) ⇌ 1D-myo-inositol 3-phosphate(2-) | intracellular | 5.5.1.4 | - | -
MNXR3546_i: 1D-myo-Inositol 3-phosphate phosphohydrolase | H2O + 1D-myo-inositol 3-phosphate(2-) ⇌ myo-inositol + phosphate | intracellular | 3.1.3.25 | Snov_2708 or Snov_3066 or Snov_3995 or MetaCyc_GCS4_431_MONOMER or MetaCyc_GCS4_3100_MONOMER or MetaCyc_GCS4_4044_MONOMER | -